CoA synthesis in an organism or community that the file does not name
Subsystem of Tepidimicrobiaceae_MAG_08_testmultiplegenomes (TheMEMOLab/SalmonMicrobialGenomeAtlas_SMGA), a genome-scale metabolic model of an organism or community that the file does not name. It holds 8 reactions and 4 genes.

reaction | equation | compartment | EC | gene rule | PMID
ACPS1: acyl-carrier protein synthase | apoprotein + CoA -> acyl carrier protein + H+ + adenosine 3,5-bismonophosphate(4-) | cytosol | 2.7.8.7 | - | -
PNTK: Pantothenate Kinase | ATP + (R)-Pantothenate -> D-4-Phosphopantothenate + ADP + H+ | cytosol | 2.7.1.33 | Tepidimicrobiaceae_MAG_08__testmultiplegenomes.RAST.CDS.87 | -
PPNCL3: Phosphopantothenate-Cysteine Ligase | D-4-Phosphopantothenate + ATP + L-cysteine -> N-((R)-4-Phosphopantothenoyl)-L-cysteine + AMP + H+ + Diphosphate | cytosol | 6.3.2, 6.3.2.5 | Tepidimicrobiaceae_MAG_08__testmultiplegenomes.RAST.CDS.438 | -
PPCDC: Phosphopantothenoylcysteine Decarboxylase | N-((R)-4-Phosphopantothenoyl)-L-cysteine + H+ -> CO2 + Pantetheine 4-phosphate | cytosol | 4.1.1.36 | Tepidimicrobiaceae_MAG_08__testmultiplegenomes.RAST.CDS.438 | -
PTPAT: Phosphopantetheine Adenylyltransferase (Ec 2.7.7.3) | ATP + H+ + Pantetheine 4-phosphate -> Dephospho-CoA + Diphosphate | cytosol | - | Tepidimicrobiaceae_MAG_08__testmultiplegenomes.RAST.CDS.1315 | -
DPCOAK: Dephospho Coenzyme A Kinase | ATP + Dephospho-CoA -> ADP + CoA + H+ | cytosol | 2.7.1.24 | Tepidimicrobiaceae_MAG_08__testmultiplegenomes.RAST.CDS.1720 | -
r0578: ATP:Pantothenate 4-Phosphotransferase | ATP + pantetheine <-> ADP + H+ + Pantetheine 4-phosphate | cytosol | - | Tepidimicrobiaceae_MAG_08__testmultiplegenomes.RAST.CDS.87 | -
r0671: (R)-4-Phosphopantothenate:L-Cysteine Ligase Ec:6.3.2.5 | D-4-Phosphopantothenate + CTP + L-cysteine -> N-((R)-4-Phosphopantothenoyl)-L-cysteine + CMP + H+ + Diphosphate | cytosol | - | Tepidimicrobiaceae_MAG_08__testmultiplegenomes.RAST.CDS.438 | -

Genes: Tepidimicrobiaceae_MAG_08__testmultiplegenomes.RAST.CDS.1720, Tepidimicrobiaceae_MAG_08__testmultiplegenomes.RAST.CDS.87, Tepidimicrobiaceae_MAG_08__testmultiplegenomes.RAST.CDS.438, Tepidimicrobiaceae_MAG_08__testmultiplegenomes.RAST.CDS.1315